Pathway: Biotin metabolism - Corynebacterium diphtheriae PW8
KEGG pathway cdw00780
Organism: Corynebacterium diphtheriae PW8 (Prokaryotes > Bacteria > Actinomycetota > Corynebacterium)
Projected from a reference pathway through KEGG orthologs, so not all of it need apply to this organism.
Class: Metabolism > Metabolism of cofactors and vitamins

[Biotin biosynthesis, pimeloyl-ACP/CoA => biotin (module M00123, complete in this genome)]
Step 1: Pimeloyl-[acyl-carrier protein] => 8-Amino-7-oxononanoate. Pimeloyl-[acyl-carrier protein] + L-Alanine <=> 8-Amino-7-oxononanoate + Acyl-carrier protein + CO2 (R10124, EC 2.3.1.47). Catalysed by 8-amino-7-oxononanoate synthase: CDPW8_1372.
Step 2: New starting compound: Pimeloyl-CoA => 8-Amino-7-oxononanoate. Pimeloyl-CoA + L-Alanine <=> 8-Amino-7-oxononanoate + CoA + CO2 (R03210, EC 2.3.1.47). Catalysed by 8-amino-7-oxononanoate synthase: CDPW8_1372.
Step 3: 8-Amino-7-oxononanoate => 7,8-Diaminononanoate. S-Adenosyl-L-methionine + 8-Amino-7-oxononanoate <=> S-Adenosyl-4-methylthio-2-oxobutanoate + 7,8-Diaminononanoate (R03231, EC 2.6.1.62). Catalysed by adenosylmethionine---8-amino-7-oxononanoate aminotransferase: bioA (CDPW8_1170).
Step 4: 7,8-Diaminononanoate => Dethiobiotin. ATP + 7,8-Diaminononanoate + CO2 <=> ADP + Orthophosphate + Dethiobiotin (R03182, EC 6.3.3.3). Catalysed by dethiobiotin synthetase: bioD1 (CDPW8_1168), bioD (CDPW8_1171).
Step 5: Dethiobiotin => Biotin. Dethiobiotin + Sulfur donor + 2 S-Adenosyl-L-methionine + 2 e- + 2 H+ <=> Biotin + 2 L-Methionine + 2 5'-Deoxyadenosine (R01078, EC 2.8.1.6). Catalysed by biotin synthase: bioB (CDPW8_0074), CDPW8_1102.

[Further reactions]
* Pimelate => Pimeloyl-CoA. ATP + Pimelate + CoA <=> AMP + Diphosphate + Pimeloyl-CoA (R03209, EC 6.2.1.14). Catalysed by 6-carboxyhexanoate--CoA ligase: CDPW8_1371.
* 8-Amino-7-(carboxyamino)nonanoate => Dethiobiotin. 8-Amino-7-(carboxyamino)nonanoate + ATP <=> Dethiobiotin + ADP + Orthophosphate (R12934, EC 6.3.3.3). Catalysed by dethiobiotin synthetase: bioD1, bioD.
* Biotin => Biotinyl-5'-AMP. ATP + Biotin <=> Diphosphate + Biotinyl-5'-AMP (R01074, EC 6.3.4.15). Catalysed by BirA family transcriptional regulator, biotin operon repressor / biotin---[acetyl-CoA-carboxylase] ligase: birA (CDPW8_0661).
* Biotinyl-5'-AMP => Holo-[carboxylase]. Biotinyl-5'-AMP + Apo-[carboxylase] <=> AMP + Holo-[carboxylase] (R05145, EC 6.3.4.15). Catalysed by BirA family transcriptional regulator, biotin operon repressor / biotin---[acetyl-CoA-carboxylase] ligase: birA.

[Modules complete in this genome]
* Biotin biosynthesis, pimeloyl-ACP/CoA => biotin (M00123)
* Biotin biosynthesis, BioW pathway, pimelate => pimeloyl-CoA => biotin (M00577)
